Other Amino Acid Metabolism in an organism or community that the file does not name
Subsystem of SRR9220388.asm1 (Gibbons-Lab/2021_microbiome_course_data), a genome-scale metabolic model of an organism or community that the file does not name. It holds 3 reactions and 4 genes.
The model file names no subsystems; reactions are grouped by the subsystem or pathway that their identifiers have in BiGG, VMH, KEGG or MetaCyc, so a group may be only a fragment of its pathway.

reaction | equation | compartment | EC | gene rule | PMID
AMID4: Amidase | Acetamide + H2O → Acetate + Ammonium | cytosol | 3.5.1.4 | k141_3216_68 | -
CHOLD: Choline dehydrogenase | Choline + NAD+ → Betaine aldehyde + H+ + NADH | cytosol | 1.1.1.1 | k141_1712_61 or k141_2541_59 or k141_2940_55 | -
NH4OHDs: NH4OH dissociation | H+ + Ammonium hydroxide ⇌ H2O + Ammonium | cytosol | - | - | -